Thiamine metabolism in Ligilactobacillus salivarius
Subsystem of Lactobacillus salivarius strain An128 (Tjmoutinho/Lactobacillus), a genome-scale metabolic model of Ligilactobacillus salivarius. It holds 6 reactions and 5 genes.
The model file names no subsystems; reactions are grouped by the subsystem or pathway that their identifiers have in BiGG, VMH, KEGG or MetaCyc, so a group may be only a fragment of its pathway.

1. ATP:thiamine diphosphotransferase (rxn00440_c), EC 2.7.6.2
   ATP + Thiamin <=> AMP + TPP + H+  (cytosol)
   Genes: 1624__SBML_DOTMSBML_DOT__peg_._757

2. ATP:thiamin-phosphate phosphotransferase (rxn00438_c), EC 2.7.4.16
   ATP + H+ + Thiamine phosphate <=> ADP + TPP  (cytosol)
   Genes: 1624__SBML_DOTMSBML_DOT__peg_._822

3. Thiamin hydrolase (rxn01537_c), EC 3.5.99.2
   H2O + Thiamin => H+ + Toxopyrimidine + 4-Methyl-5--2-hydroxyethyl-thiazole  (cytosol)
   Genes: 1624__SBML_DOTMSBML_DOT__peg_._1349

4. ATP:4-amino-5-hydroxymethyl-2-methylpyrimidine 5-phosphotransferase (rxn02484_c), EC 2.7.1.49
   ATP + Toxopyrimidine <=> ADP + H+ + 4-Amino-5-phosphomethyl-2-methylpyrimidine  (cytosol)
   Genes: 1624__SBML_DOTMSBML_DOT__peg_._125

5. ATP:4-amino-2-methyl-5-phosphomethylpyrimidine phosphotransferase (rxn03108_c), EC 2.7.4.7
   ATP + H+ + 4-Amino-5-phosphomethyl-2-methylpyrimidine <=> ADP + 4-Amino-2-methyl-5-diphosphomethylpyrimidine  (cytosol)
   Genes: 1624__SBML_DOTMSBML_DOT__peg_._125

6. 1-Deoxy-D-xylulose-5-phosphate pyruvate-lyase (carboxylating) (rxn03909_c), EC 2.2.1.7
   Pyruvate + H+ + Glyceraldehyde3-phosphate => CO2 + 1-deoxy-D-xylulose5-phosphate  (cytosol)
   Genes: 1624__SBML_DOTMSBML_DOT__peg_._1729

Genes: 1624__SBML_DOTMSBML_DOT__peg_._125, 1624__SBML_DOTMSBML_DOT__peg_._757, 1624__SBML_DOTMSBML_DOT__peg_._1349, 1624__SBML_DOTMSBML_DOT__peg_._1729, 1624__SBML_DOTMSBML_DOT__peg_._822